A KEGG organism pathway
Organism: Exiguobacterium acetylicum (Prokaryotes > Bacteria > Bacilli > Exiguobacterium) (part 4 of 7)
Derived from the reference map by orthology, which does not show that the pathway is active here.

[Reaction sequence 52]
(2) 3,4-Dihydroxybenzoate <=> (3,4-Dihydroxybenzoyl)adenylate. ATP + 3,4-Dihydroxybenzoate <=> Diphosphate + (3,4-Dihydroxybenzoyl)adenylate (R12576, EC 6.2.1.62). Catalysed by 3,4-dihydroxybenzoate---[aryl-carrier protein] ligase: KKI46_06235.
(3) (3,4-Dihydroxybenzoyl)adenylate <=> 3,4-Dihydroxybenzoyl-[aryl-carrier protein]. (3,4-Dihydroxybenzoyl)adenylate + Aryl-carrier protein <=> AMP + 3,4-Dihydroxybenzoyl-[aryl-carrier protein] (R12577, EC 6.2.1.62). Catalysed by 3,4-dihydroxybenzoate---[aryl-carrier protein] ligase: KKI46_06235.
(4) New starting compound: Spermidine + Citrate <=> N-Citryl-spermidine. Spermidine + Citrate + ATP <=> N-Citryl-spermidine + AMP + Diphosphate (R12596, EC 6.3.2.-). Catalysed by spermidine-citrate ligase: KKI46_06225.
(5) N-Citryl-spermidine <=> N8,N'8-Citryl-bis(spermidine). N-Citryl-spermidine + Spermidine + ATP <=> N8,N'8-Citryl-bis(spermidine) + AMP + Diphosphate (R12598, EC 6.3.2.-). Catalysed by 3,4-dihydroxybenzoyl-citryl-spermidine/N-citryl-spermidine--spermidine ligase: KKI46_06230.
(6) N8,N'8-Citryl-bis(spermidine) <=> N1-(3,4-Dihydroxybenzoyl)-N8,N'8-citryl-bis(spermidine). N8,N'8-Citryl-bis(spermidine) + 3,4-Dihydroxybenzoyl-[aryl-carrier protein] <=> N1-(3,4-Dihydroxybenzoyl)-N8,N'8-citryl-bis(spermidine) + Aryl-carrier protein (R12600). Catalysed by petrobactin synthase: KKI46_06245.
(7) From the product of step 4: N-Citryl-spermidine + 3,4-Dihydroxybenzoyl-[aryl-carrier protein] <=> N1-(3,4-Dihydroxybenzoyl)-N8-citryl spermidine. N-Citryl-spermidine + 3,4-Dihydroxybenzoyl-[aryl-carrier protein] <=> N1-(3,4-Dihydroxybenzoyl)-N8-citryl spermidine + Aryl-carrier protein (R12597). Catalysed by petrobactin synthase: KKI46_06245.
(8) N1-(3,4-Dihydroxybenzoyl)-N8-citryl spermidine <=> N1-(3,4-Dihydroxybenzoyl)-N8,N'8-citryl-bis(spermidine). N1-(3,4-Dihydroxybenzoyl)-N8-citryl spermidine + Spermidine + ATP <=> N1-(3,4-Dihydroxybenzoyl)-N8,N'8-citryl-bis(spermidine) + AMP + Diphosphate (R12599, EC 6.3.2.-). Catalysed by 3,4-dihydroxybenzoyl-citryl-spermidine/N-citryl-spermidine--spermidine ligase: KKI46_06230.
(9) N1-(3,4-Dihydroxybenzoyl)-N8,N'8-citryl-bis(spermidine) <=> Petrobactin. N1-(3,4-Dihydroxybenzoyl)-N8,N'8-citryl-bis(spermidine) + 3,4-Dihydroxybenzoyl-[aryl-carrier protein] <=> Petrobactin + Aryl-carrier protein (R12601). Catalysed by petrobactin synthase: KKI46_06245.

[Reaction sequence 53 (genes listed for only part of it)]
(1) Oxaloacetate + Propanoyl-CoA <=> 2-Methylcitrate. 2-Methylcitrate + CoA <=> Propanoyl-CoA + Oxaloacetate + H2O (R00931, EC 2.3.3.5). Catalysed by 2-methylcitrate synthase: citZ.
(2) 2-Methylcitrate <=> 2-Methyl-trans-aconitate. Reaction R11263. No gene is listed for this step.
(3) 2-Methyl-trans-aconitate <=> (Z)-But-2-ene-1,2,3-tricarboxylate. Reaction R11264. No gene is listed for this step.
(4) (Z)-But-2-ene-1,2,3-tricarboxylate <=> (2S,3R)-3-Hydroxybutane-1,2,3-tricarboxylate. (2S,3R)-3-Hydroxybutane-1,2,3-tricarboxylate <=> (Z)-But-2-ene-1,2,3-tricarboxylate + H2O (R04425, EC 4.2.1.99). Catalysed by aconitate hydratase A / 2-methylisocitrate dehydratase: acnA.
(5) (2S,3R)-3-Hydroxybutane-1,2,3-tricarboxylate <=> Succinate. Reaction R00409. No gene is listed for this step.
(6) Succinate <=> Fumarate. Reaction R02164 (sdhA, sdhB, KKI46_11955), as in step 8 of reaction sequence 2.
(7) Fumarate <=> (S)-Malate. Reaction R01082 (fumC), as in step 9 of reaction sequence 2.
(8) (S)-Malate <=> Oxaloacetate. Reaction R00342 (mdh), as in step 10 of reaction sequence 2. Alternatively: Reaction R00361 (KKI46_16195), as in step 10 of reaction sequence 2.

[Reaction sequence 54 (genes listed for only part of it)]
(1) UDP <=> dUDP. Reaction R02018 (KKI46_12605, KKI46_12595), as in step 7 of reaction sequence 11.
(2) dUDP <=> dUTP. Reaction R02331 (ndk), as in step 8 of reaction sequence 11.
(3) dUTP <=> dUMP. Reaction R02100. No gene is listed for this step.
(4) dUMP <=> dTMP. dUMP + 5,10-Methylenetetrahydrofolate <=> Dihydrofolate + dTMP (R02101, EC 2.1.1.45). Catalysed by thymidylate synthase: KKI46_09850.
(5) dTMP <=> dTDP. ATP + dTMP <=> ADP + dTDP (R02094, EC 2.7.4.9). Catalysed by dTMP kinase: tmk (KKI46_00240).
(6) dTDP <=> dTTP. ATP + dTDP <=> ADP + dTTP (R02093, EC 2.7.4.6). Catalysed by nucleoside-diphosphate kinase: ndk.

[Reaction sequence 55 (genes listed for only part of it)]
(1) AMP <=> IMP. Reaction R00181. No gene is listed for this step.
(2) IMP <=> Inosine. IMP + H2O <=> Inosine + Orthophosphate (R01126, EC 3.1.3.5). Catalysed by 5'-nucleotidase: KKI46_12780.
(3) From the substrate of step 1: AMP <=> Adenosine. AMP + H2O <=> Adenosine + Orthophosphate (R00183, EC 3.1.3.5). Catalysed by 5'-nucleotidase: KKI46_12780.
(4) Adenosine <=> Inosine. Adenosine + H2O <=> Inosine + Ammonia (R01560, EC 3.5.4.4). Catalysed by purine-nucleoside/S-methyl-5'-thioadenosine phosphorylase / adenosine deaminase: pgeF.
(5) Inosine <=> Hypoxanthine. Inosine + Orthophosphate <=> Hypoxanthine + alpha-D-Ribose 1-phosphate (R01863, EC 2.4.2.1). Catalysed by purine-nucleoside phosphorylase: KKI46_05420; purine-nucleoside phosphorylase: deoD (KKI46_03285); purine-nucleoside/S-methyl-5'-thioadenosine phosphorylase / adenosine deaminase: pgeF.
(6) Hypoxanthine <=> Xanthine. Reaction R01768 or R01769. No gene is listed for this step.
(7) Xanthine <=> Urate. Reaction R02103 or R02107. No gene is listed for this step.

[Reaction sequence 56]
(1) Dimethylallyl diphosphate + Isopentenyl diphosphate <=> Geranyl diphosphate. Dimethylallyl diphosphate + Isopentenyl diphosphate <=> Diphosphate + Geranyl diphosphate (R01658, EC 2.5.1.1). Catalysed by geranylgeranyl diphosphate synthase, type II: KKI46_04935.
(2) Geranyl diphosphate + Isopentenyl diphosphate <=> trans,trans-Farnesyl diphosphate. Geranyl diphosphate + Isopentenyl diphosphate <=> Diphosphate + trans,trans-Farnesyl diphosphate (R02003, EC 2.5.1.10). Catalysed by geranylgeranyl diphosphate synthase, type II: KKI46_04935.
(3) trans,trans-Farnesyl diphosphate + Isopentenyl diphosphate <=> Geranylgeranyl diphosphate. trans,trans-Farnesyl diphosphate + Isopentenyl diphosphate <=> Diphosphate + Geranylgeranyl diphosphate (R02061, EC 2.5.1.29). Catalysed by geranylgeranyl diphosphate synthase, type II: KKI46_04935.

[Reaction sequence 57 (genes listed for only part of it)]
(1) Acetyl-CoA <=> Acetoacetyl-CoA. 2 Acetyl-CoA <=> CoA + Acetoacetyl-CoA (R00238, EC 2.3.1.16, 2.3.1.9). Catalysed by acetyl-CoA C-acetyltransferase: KKI46_06200; acetyl-CoA acyltransferase: KKI46_12890.
(2) Acetoacetyl-CoA + Acetyl-CoA <=> (S)-3-Hydroxy-3-methylglutaryl-CoA. Reaction R01978. No gene is listed for this step.
(3) (S)-3-Hydroxy-3-methylglutaryl-CoA <=> Acetoacetate + Acetyl-CoA. Reaction R01360. No gene is listed for this step.
(4) Acetoacetate <=> (R)-3-Hydroxybutanoate. (R)-3-Hydroxybutanoate + NAD+ <=> Acetoacetate + NADH + H+ (R01361, EC 1.1.1.30). Catalysed by 3-hydroxybutyrate dehydrogenase: KKI46_06195, KKI46_15470.
(5) From the product of step 3: Acetoacetate <=> Acetone. Acetoacetate <=> Acetone + CO2 (R01366, EC 4.1.1.4). Catalysed by acetoacetate decarboxylase: KKI46_06565.

[Reaction sequence 58 (genes listed for only part of it)]
(1) Betaine <=> N,N-Dimethylglycine. Reaction R13016. No gene is listed for this step.
(2) N,N-Dimethylglycine <=> Sarcosine. Reaction R01564 or R01565 or R13028. No gene is listed for this step.
(3) Sarcosine <=> Glycine. Sarcosine + H2O + Oxygen <=> Glycine + Formaldehyde + Hydrogen peroxide (R00610, EC 1.5.3.1). Catalysed by sarcosine oxidase: solA (KKI46_06910).
(4) Glycine <=> L-Serine. Reaction R00945 (KKI46_14600), as in step 1 of reaction sequence 26.
(5) L-Serine <=> Pyruvate. L-Serine <=> Pyruvate + Ammonia (R00220, EC 4.3.1.17). Catalysed by L-serine dehydratase: sdaAA (KKI46_10725), sdaAB (KKI46_10730).

[Reaction sequence 59 (genes listed for only part of it)]
(1) 3-Phospho-D-glycerate <=> 3-Phosphonooxypyruvate. 3-Phospho-D-glycerate + NAD+ <=> 3-Phosphonooxypyruvate + NADH + H+ (R01513, EC 1.1.1.95). Catalysed by D-3-phosphoglycerate dehydrogenase / 2-oxoglutarate reductase: KKI46_09575.
(2) 3-Phosphonooxypyruvate <=> O-Phospho-L-serine. O-Phospho-L-serine + 2-Oxoglutarate <=> 3-Phosphonooxypyruvate + L-Glutamate (R04173, EC 2.6.1.52). Catalysed by phosphoserine aminotransferase: serC (KKI46_09570).
(3) O-Phospho-L-serine <=> L-Serine. Reaction R00582. No gene is listed for this step.

[Reaction sequence 60]
(1) Starch <=> D-Glucose 1-phosphate. Starch + Orthophosphate <=> Amylose + D-Glucose 1-phosphate (R02111, EC 2.4.1.1). Catalysed by glycogen phosphorylase: KKI46_03775; pullulanase: pulA (KKI46_04465), pulA (KKI46_12465), pulA (KKI46_15460).
(2) D-Glucose 1-phosphate <=> D-Glucose 6-phosphate (R08639, EC 5.4.2.2). Catalysed by phosphoglucomutase: KKI46_03785.

[Reaction sequence 61 (genes listed for only part of it)]
(1) GMP <=> Guanosine. GMP + H2O <=> Guanosine + Orthophosphate (R01227, EC 3.1.3.5). Catalysed by 5'-nucleotidase: KKI46_12780.
(2) Guanosine <=> Guanine. Guanosine + Orthophosphate <=> Guanine + alpha-D-Ribose 1-phosphate (R02147, EC 2.4.2.1). Catalysed by purine-nucleoside phosphorylase: KKI46_05420; purine-nucleoside phosphorylase: deoD; purine-nucleoside/S-methyl-5'-thioadenosine phosphorylase / adenosine deaminase: pgeF.
(3) Guanine <=> Xanthine. Reaction R01676. No gene is listed for this step.
(4) Xanthine <=> Urate. Reaction R02103 or R02107. No gene is listed for this step.

[Reaction sequence 62 (genes listed for only part of it)]
(1) UDP-N-acetyl-alpha-D-glucosamine <=> UDP-N-acetyl-2-amino-2-deoxy-D-glucuronate. UDP-N-acetyl-alpha-D-glucosamine + 2 NAD+ + H2O <=> UDP-N-acetyl-2-amino-2-deoxy-D-glucuronate + 2 NADH + 2 H+ (R00421, EC 1.1.1.136). Catalysed by UDP-N-acetyl-D-glucosamine/UDP-N-acetyl-D-galactosamine dehydrogenase: KKI46_13975.
(2) UDP-N-acetyl-2-amino-2-deoxy-D-glucuronate <=> UDP-N-acetyl-D-galactosaminuronic acid. Reaction R08706. No gene is listed for this step.
(3) From the substrate of step 1: UDP-N-acetyl-alpha-D-glucosamine <=> UDP-N-acetyl-D-galactosamine. Reaction R00418. No gene is listed for this step.
(4) UDP-N-acetyl-D-galactosamine <=> UDP-N-acetyl-D-galactosaminuronic acid. UDP-N-acetyl-D-galactosamine + 2 NAD+ + H2O <=> UDP-N-acetyl-D-galactosaminuronic acid + 2 NADH + 2 H+ (R06894, EC 1.1.1.-). Catalysed by UDP-N-acetyl-D-glucosamine/UDP-N-acetyl-D-galactosamine dehydrogenase: KKI46_13975.

[Reaction sequence 63 (genes listed for only part of it)]
(1) D-Fructose 6-phosphate <=> D-Mannose 6-phosphate. D-Mannose 6-phosphate <=> D-Fructose 6-phosphate (R00772, EC 5.3.1.8). Catalysed by mannose-6-phosphate isomerase: manA (KKI46_01090), KKI46_16945.
(2) D-Mannose 6-phosphate <=> D-Mannose 1-phosphate. Reaction R01818. No gene is listed for this step.
(3) D-Mannose 1-phosphate <=> GDP-mannose. GTP + D-Mannose 1-phosphate <=> Diphosphate + GDP-mannose (R00885, EC 2.7.7.13). Catalysed by mannose-1-phosphate guanylyltransferase: KKI46_01095.

[Further reactions]
  (S)-3-Hydroxyhexadecanoyl-CoA <=> 3-Oxopalmitoyl-CoA. (S)-3-Hydroxyhexadecanoyl-CoA + NAD+ <=> 3-Oxopalmitoyl-CoA + NADH + H+ (R04737, EC 1.1.1.35). Catalysed by 3-hydroxyacyl-CoA dehydrogenase: KKI46_12895.
  3-Oxopalmitoyl-CoA <=> Tetradecanoyl-CoA + Acetyl-CoA. Tetradecanoyl-CoA + Acetyl-CoA <=> CoA + 3-Oxopalmitoyl-CoA (R03991, EC 2.3.1.16). Catalysed by acetyl-CoA acyltransferase: KKI46_12890.
  (S)-3-Hydroxytetradecanoyl-CoA <=> 3-Oxotetradecanoyl-CoA. (S)-3-Hydroxytetradecanoyl-CoA + NAD+ <=> 3-Oxotetradecanoyl-CoA + NADH (R04739, EC 1.1.1.35). Catalysed by 3-hydroxyacyl-CoA dehydrogenase: KKI46_12895.
  3-Oxotetradecanoyl-CoA <=> Lauroyl-CoA + Acetyl-CoA. Lauroyl-CoA + Acetyl-CoA <=> CoA + 3-Oxotetradecanoyl-CoA (R03858, EC 2.3.1.16). Catalysed by acetyl-CoA acyltransferase: KKI46_12890.
  (S)-3-Hydroxydodecanoyl-CoA <=> 3-Oxododecanoyl-CoA. (S)-3-Hydroxydodecanoyl-CoA + NAD+ <=> 3-Oxododecanoyl-CoA + NADH + H+ (R04741, EC 1.1.1.35). Catalysed by 3-hydroxyacyl-CoA dehydrogenase: KKI46_12895.
  3-Oxododecanoyl-CoA <=> Decanoyl-CoA + Acetyl-CoA. Decanoyl-CoA + Acetyl-CoA <=> CoA + 3-Oxododecanoyl-CoA (R04742, EC 2.3.1.16). Catalysed by acetyl-CoA acyltransferase: KKI46_12890.
  (S)-Hydroxydecanoyl-CoA <=> 3-Oxodecanoyl-CoA. (S)-Hydroxydecanoyl-CoA + NAD+ <=> 3-Oxodecanoyl-CoA + NADH + H+ (R04743, EC 1.1.1.35). Catalysed by 3-hydroxyacyl-CoA dehydrogenase: KKI46_12895.
  3-Oxodecanoyl-CoA <=> Octanoyl-CoA + Acetyl-CoA. Octanoyl-CoA + Acetyl-CoA <=> CoA + 3-Oxodecanoyl-CoA (R03778, EC 2.3.1.16). Catalysed by acetyl-CoA acyltransferase: KKI46_12890.
  (S)-3-Hydroxyoctanoyl-CoA <=> 3-Oxooctanoyl-CoA. (S)-3-Hydroxyoctanoyl-CoA + NAD+ <=> 3-Oxooctanoyl-CoA + NADH + H+ (R04745, EC 1.1.1.35). Catalysed by 3-hydroxyacyl-CoA dehydrogenase: KKI46_12895.
  3-Oxooctanoyl-CoA <=> Hexanoyl-CoA + Acetyl-CoA. Hexanoyl-CoA + Acetyl-CoA <=> CoA + 3-Oxooctanoyl-CoA (R04747, EC 2.3.1.16). Catalysed by acetyl-CoA acyltransferase: KKI46_12890.
  (S)-Hydroxyhexanoyl-CoA <=> 3-Oxohexanoyl-CoA. (S)-Hydroxyhexanoyl-CoA + NAD+ <=> 3-Oxohexanoyl-CoA + NADH + H+ (R04748, EC 1.1.1.35). Catalysed by 3-hydroxyacyl-CoA dehydrogenase: KKI46_12895.
  3-Oxohexanoyl-CoA <=> Butanoyl-CoA + Acetyl-CoA. Acetyl-CoA + Butanoyl-CoA <=> CoA + 3-Oxohexanoyl-CoA (R01177, EC 2.3.1.16, 2.3.1.9). Catalysed by acetyl-CoA C-acetyltransferase: KKI46_06200; acetyl-CoA acyltransferase: KKI46_12890.
  (S)-3-Hydroxybutanoyl-CoA <=> Acetoacetyl-CoA. (S)-3-Hydroxybutanoyl-CoA + NAD+ <=> Acetoacetyl-CoA + NADH + H+ (R01975, EC 1.1.1.35). Catalysed by 3-hydroxyacyl-CoA dehydrogenase: KKI46_12895.
  Propenoyl-CoA <=> Propanoyl-CoA. Propanoyl-CoA + NADP+ <=> Propenoyl-CoA + NADPH + H+ (R00919, EC 1.3.1.-). Catalysed by acrylyl-CoA reductase (NADPH): KKI46_15880.
  (S)-Methylmalonyl-CoA <=> (R)-Methylmalonyl-CoA. (R)-Methylmalonyl-CoA <=> (S)-Methylmalonyl-CoA (R02765, EC 5.1.99.1). Catalysed by methylmalonyl-CoA/ethylmalonyl-CoA epimerase: mce (KKI46_03025).
  trans,trans-Farnesyl diphosphate <=> Presqualene diphosphate. 2 trans,trans-Farnesyl diphosphate <=> Diphosphate + Presqualene diphosphate (R00702, EC 2.5.1.21, 2.5.1.96). Catalysed by farnesyl-diphosphate farnesyltransferase: KKI46_13425; 4,4'-diapophytoene synthase: KKI46_04100.
  Presqualene diphosphate <=> Squalene. Presqualene diphosphate + NADPH + H+ <=> Diphosphate + Squalene + NADP+ (R02872, EC 2.5.1.21). Catalysed by farnesyl-diphosphate farnesyltransferase: KKI46_13425.
  Catechol <=> 2-Hydroxymuconate semialdehyde. Catechol + Oxygen <=> 2-Hydroxymuconate semialdehyde (R00816, EC 1.13.11.2). Catalysed by catechol 2,3-dioxygenase: KKI46_01710.
  2-Hydroxymuconate <=> gamma-Oxalocrotonate (R03966, EC 5.3.2.6). Catalysed by 4-oxalocrotonate tautomerase: KKI46_01515.
  Acetaldehyde <=> Acetyl-CoA. Acetaldehyde + CoA + NAD+ <=> Acetyl-CoA + NADH + H+ (R00228, EC 1.2.1.10). Catalysed by acetaldehyde dehydrogenase / alcohol dehydrogenase: adhE (KKI46_06540).
  4-Methylcatechol <=> 2-Hydroxy-5-methyl-cis,cis-muconic semialdehyde. 4-Methylcatechol + Oxygen <=> 2-Hydroxy-5-methyl-cis,cis-muconic semialdehyde (R05295, EC 1.13.11.2). Catalysed by catechol 2,3-dioxygenase: KKI46_01710.
  2-Hydroxy-5-methyl-cis,cis-muconate <=> 2-Oxo-5-methyl-cis-muconate (R05389, EC 5.3.2.6). Catalysed by 4-oxalocrotonate tautomerase: KKI46_01515.
  3-Oxo-OPC8-CoA <=> OPC6-CoA. OPC6-CoA + Acetyl-CoA <=> CoA + 3-Oxo-OPC8-CoA (R07891, EC 2.3.1.16). Catalysed by acetyl-CoA acyltransferase: KKI46_12890.
  3-Oxo-OPC6-CoA <=> OPC4-CoA. OPC4-CoA + Acetyl-CoA <=> CoA + 3-Oxo-OPC6-CoA (R07895, EC 2.3.1.16). Catalysed by acetyl-CoA acyltransferase: KKI46_12890.
  3-Oxo-OPC4-CoA <=> (+)-7-Isojasmonic acid CoA. (+)-7-Isojasmonic acid CoA + Acetyl-CoA <=> CoA + 3-Oxo-OPC4-CoA (R07899, EC 2.3.1.16). Catalysed by acetyl-CoA acyltransferase: KKI46_12890.
  Pyruvate <=> Oxaloacetate. ATP + Pyruvate + HCO3- <=> ADP + Orthophosphate + Oxaloacetate (R00344, EC 6.4.1.1). Catalysed by pyruvate carboxylase: KKI46_11120.
  (2S)-Ethylmalonyl-CoA <=> (2R)-Ethylmalonyl-CoA (R09979, EC 5.1.99.1). Catalysed by methylmalonyl-CoA/ethylmalonyl-CoA epimerase: mce.
  2-Oxoglutarate <=> L-Glutamate. L-Glutamate + NADP+ + H2O <=> 2-Oxoglutarate + Ammonia + NADPH + H+ (R00248, EC 1.4.1.13). Catalysed by glutamate synthase (NADPH) large chain: gltB (KKI46_09745); glutamate synthase (NADPH) small chain: KKI46_09740.
  D-Erythrose 4-phosphate + Glycerone phosphate <=> Sedoheptulose 1,7-bisphosphate. Sedoheptulose 1,7-bisphosphate <=> Glycerone phosphate + D-Erythrose 4-phosphate (R01829, EC 4.1.2.13). Catalysed by fructose-bisphosphate aldolase, class II: fba.
  15-cis-Phytoene <=> all-trans-Phytofluene. 15-cis-Phytoene + Acceptor <=> all-trans-Phytofluene + Reduced acceptor (R09692, EC 1.3.99.28, 1.3.99.29, 1.3.99.31). Catalysed by phytoene desaturase: crtI (KKI46_04095).
  all-trans-Phytofluene <=> all-trans-zeta-Carotene. all-trans-Phytofluene + Acceptor <=> all-trans-zeta-Carotene + Reduced acceptor (R04787, EC 1.3.99.28, 1.3.99.29, 1.3.99.31). Catalysed by phytoene desaturase: crtI.
  all-trans-zeta-Carotene <=> all-trans-Neurosporene. all-trans-zeta-Carotene + Reduced acceptor + Oxygen <=> all-trans-Neurosporene + 2 H2O + Acceptor (R04798, EC 1.3.99.26, 1.3.99.28, 1.3.99.31). Catalysed by phytoene desaturase: crtI.
  all-trans-Neurosporene <=> Lycopene. all-trans-Neurosporene + Reduced acceptor + Oxygen <=> Lycopene + Acceptor + 2 H2O (R04800, EC 1.3.99.26, 1.3.99.31). Catalysed by phytoene desaturase: crtI.
  Pyruvate <=> (S)-2-Acetolactate. (S)-2-Acetolactate + CO2 <=> 2 Pyruvate (R00226, EC 2.2.1.6). Catalysed by acetolactate synthase I/II/III large subunit: KKI46_01610, alsS.
  2-Oxobutanoate <=> (S)-2-Aceto-2-hydroxybutanoate. Pyruvate + 2-Oxobutanoate <=> (S)-2-Aceto-2-hydroxybutanoate + CO2 (R08648, EC 2.2.1.6). Catalysed by acetolactate synthase I/II/III large subunit: KKI46_01610, alsS.
  (S)-3-Methyl-2-oxopentanoic acid <=> L-Isoleucine. L-Isoleucine + 2-Oxoglutarate <=> (S)-3-Methyl-2-oxopentanoic acid + L-Glutamate (R02199, EC 2.6.1.42). Catalysed by branched-chain amino acid aminotransferase: KKI46_02780.
  CTP + D-Ribitol 5-phosphate <=> CDP-ribitol. CTP + D-Ribitol 5-phosphate <=> Diphosphate + CDP-ribitol (R02921, EC 2.7.7.40). Catalysed by D-ribitol-5-phosphate cytidylyltransferase: KKI46_01215.
  5-Oxopentanoate <=> Glutarate. 5-Oxopentanoate + NAD+ + H2O <=> Glutarate + NADH + H+ (R02401, EC 1.2.1.20). Catalysed by succinate-semialdehyde dehydrogenase / glutarate-semialdehyde dehydrogenase: KKI46_01615, KKI46_09260.
  D-Glycerate <=> 2-Phospho-D-glycerate. D-Glycerate + ATP <=> 2-Phospho-D-glycerate + ADP (R08572, EC 2.7.1.165). Catalysed by glycerate 2-kinase: KKI46_13915.
  2-Phosphoglycolate <=> Glycolate. 2-Phosphoglycolate + H2O <=> Glycolate + Orthophosphate (R01334, EC 3.1.3.18). Catalysed by phosphoglycolate phosphatase: KKI46_04385, KKI46_09350.
  Uridine <=> alpha-D-Ribose 1-phosphate. Uridine + Orthophosphate <=> Uracil + alpha-D-Ribose 1-phosphate (R01876, EC 2.4.2.2). Catalysed by pyrimidine-nucleoside phosphorylase: KKI46_05425.
  2-Methoxy-6-all-trans-polyprenyl-1,4-benzoquinol <=> 5-Methoxy-2-methyl-3-(all-trans-polyprenyl)benzene-1,4-diol. S-Adenosyl-L-methionine + 2-Methoxy-6-all-trans-polyprenyl-1,4-benzoquinol <=> S-Adenosyl-L-homocysteine + 5-Methoxy-2-methyl-3-(all-trans-polyprenyl)benzene-1,4-diol (R09737, EC 2.1.1.201). Catalysed by demethylmenaquinone methyltransferase / 2-methoxy-6-polyprenyl-1,4-benzoquinol methylase: KKI46_10150.
  N6-Acetyl-LL-2,6-diaminoheptanedioate <=> LL-2,6-Diaminoheptanedioate. N6-Acetyl-LL-2,6-diaminoheptanedioate + H2O <=> Acetate + LL-2,6-Diaminoheptanedioate (R02733, EC 3.5.1.47). Catalysed by N-acetyldiaminopimelate deacetylase: KKI46_11255.
  L-Cystathionine <=> L-Homocysteine. L-Cystathionine + H2O <=> L-Homocysteine + Ammonia + Pyruvate (R01286, EC 4.4.1.13). Catalysed by cysteine-S-conjugate beta-lyase: KKI46_09805.
  Cob(II)yrinate a,c diamide <=> Adenosyl cobyrinate a,c diamide. 2 ATP + 2 Cob(II)yrinate a,c diamide + [Reduced NADPH---hemoprotein reductase] <=> 2 Triphosphate + 2 Adenosyl cobyrinate a,c diamide + [Oxidized NADPH---hemoprotein reductase] (R12184, EC 2.5.1.17). Catalysed by cob(I)alamin adenosyltransferase: KKI46_05500.
  Phenylacetic acid <=> Phenylacetyl-CoA. ATP + Phenylacetic acid + CoA <=> AMP + Diphosphate + Phenylacetyl-CoA (R02539, EC 6.2.1.30). Catalysed by phenylacetate-CoA ligase: KKI46_02255.
  Phenylacetyl-CoA <=> 2-(1,2-Epoxy-1,2-dihydrophenyl)acetyl-CoA. Phenylacetyl-CoA + Oxygen + NADPH + H+ <=> 2-(1,2-Epoxy-1,2-dihydrophenyl)acetyl-CoA + H2O + NADP+ (R09838, EC 1.14.13.149). Catalysed by ring-1,2-phenylacetyl-CoA epoxidase subunit PaaA: paaA (KKI46_02260); ring-1,2-phenylacetyl-CoA epoxidase subunit PaaB: paaB (KKI46_02265); ring-1,2-phenylacetyl-CoA epoxidase subunit PaaC: paaC (KKI46_02270); ring-1,2-phenylacetyl-CoA epoxidase subunit PaaD: paaJ (KKI46_02275).
  2-(1,2-Epoxy-1,2-dihydrophenyl)acetyl-CoA <=> 2-Oxepin-2(3H)-ylideneacetyl-CoA (R09837, EC 5.3.3.18). Catalysed by 2-(1,2-epoxy-1,2-dihydrophenyl)acetyl-CoA isomerase: KKI46_04140.
  3-Oxo-5,6-dehydrosuberyl-CoA <=> 5-Carboxy-2-pentenoyl-CoA. 3-Oxo-5,6-dehydrosuberyl-CoA + CoA <=> 5-Carboxy-2-pentenoyl-CoA + Acetyl-CoA (R09839, EC 2.3.1.223). Catalysed by 2-(1,2-epoxy-1,2-dihydrophenyl)acetyl-CoA isomerase: KKI46_04140.
  (3S)-3-Hydroxyadipyl-CoA <=> 3-Oxoadipyl-CoA. (3S)-3-Hydroxyadipyl-CoA + NAD+ <=> 3-Oxoadipyl-CoA + NADH + H+ (R06941, EC 1.1.1.157). Catalysed by 3-hydroxybutyryl-CoA dehydrogenase: KKI46_02295.
  3-Oxoadipyl-CoA <=> Succinyl-CoA. Succinyl-CoA + Acetyl-CoA <=> CoA + 3-Oxoadipyl-CoA (R00829, EC 2.3.1.16). Catalysed by acetyl-CoA acyltransferase: KKI46_12890.
  L-Leucine <=> 4-Methyl-2-oxopentanoate. L-Leucine + 2-Oxoglutarate <=> 4-Methyl-2-oxopentanoate + L-Glutamate (R01090, EC 2.6.1.42). Catalysed by branched-chain amino acid aminotransferase: KKI46_02780.
  4-Methyl-2-oxopentanoate + Thiamin diphosphate <=> 3-Methyl-1-hydroxybutyl-ThPP + CO2 (R07601, EC 1.2.4.4). Catalysed by 2-oxoisovalerate dehydrogenase E1 component subunit alpha: pdhA (KKI46_02240), KKI46_05005; 2-oxoisovalerate dehydrogenase E1 component subunit beta: KKI46_02235, KKI46_05010.
  3-Methyl-1-hydroxybutyl-ThPP + Enzyme N6-(lipoyl)lysine <=> [Dihydrolipoyllysine-residue (2-methylpropanoyl)transferase] S-(3-methylbutanoyl)dihydrolipoyllysine + Thiamin diphosphate (R07602, EC 1.2.4.4). Catalysed by 2-oxoisovalerate dehydrogenase E1 component subunit alpha: pdhA, KKI46_05005; 2-oxoisovalerate dehydrogenase E1 component subunit beta: KKI46_02235, KKI46_05010.
  [Dihydrolipoyllysine-residue (2-methylpropanoyl)transferase] S-(3-methylbutanoyl)dihydrolipoyllysine <=> 3-Methylbutanoyl-CoA + Enzyme N6-(dihydrolipoyl)lysine. 3-Methylbutanoyl-CoA + Enzyme N6-(dihydrolipoyl)lysine <=> CoA + [Dihydrolipoyllysine-residue (2-methylpropanoyl)transferase] S-(3-methylbutanoyl)dihydrolipoyllysine (R04097, EC 2.3.1.168). Catalysed by 2-oxoisovalerate dehydrogenase E2 component (dihydrolipoyl transacylase): KKI46_02230, KKI46_05015.
  Oxaloacetate <=> L-Aspartate. L-Aspartate + 2-Oxoglutarate <=> Oxaloacetate + L-Glutamate (R00355, EC 2.6.1.1). Catalysed by aspartate aminotransferase: KKI46_10025.
  Anthraniloyl-CoA <=> 2-Methylquinolin-4-ol. Anthraniloyl-CoA + 2 Malonyl-CoA <=> 2-Methylquinolin-4-ol + 3 CO2 + 3 CoA (R12049, EC 2.3.1.-). Catalysed by acyl carrier protein: KKI46_06240, acpP (KKI46_10695).
  Indoleglycerol phosphate <=> Indole. Indoleglycerol phosphate <=> Indole + D-Glyceraldehyde 3-phosphate (R02340, EC 4.2.1.20). Catalysed by tryptophan synthase alpha chain: trpA; tryptophan synthase beta chain: trpB.
  Acetate <=> Acetyl-CoA. ATP + Acetate + CoA <=> AMP + Diphosphate + Acetyl-CoA (R00235, EC 6.2.1.1). Catalysed by acetyl-CoA synthetase: acsA (KKI46_12330).
  2-Oxo-3-hydroxy-4-phosphobutanoate <=> O-Phospho-4-hydroxy-L-threonine. O-Phospho-4-hydroxy-L-threonine + 2-Oxoglutarate <=> 2-Oxo-3-hydroxy-4-phosphobutanoate + L-Glutamate (R05085, EC 2.6.1.52). Catalysed by phosphoserine aminotransferase: serC.
  D-Glyceraldehyde 3-phosphate <=> 3-Phospho-D-glycerate. D-Glyceraldehyde 3-phosphate + NADP+ + H2O <=> 3-Phospho-D-glycerate + NADPH + H+ (R01058, EC 1.2.1.9). Catalysed by glyceraldehyde-3-phosphate dehydrogenase (NADP+): KKI46_05335.
  Thiamin monophosphate <=> Thiamine. Thiamin monophosphate + H2O <=> Thiamine + Orthophosphate (R02135, EC 3.1.3.1, 3.1.3.100). Catalysed by alkaline phosphatase: KKI46_01640, KKI46_14650; ribosome biogenesis GTPase / thiamine phosphate phosphatase: rsgA (KKI46_03355), rsgA (KKI46_10770).
  Thiamine <=> Thiamin diphosphate. ATP + Thiamine <=> AMP + Thiamin diphosphate (R00619, EC 2.7.6.2). Catalysed by thiamine pyrophosphokinase: KKI46_10755.
  UDP-N-acetyl-alpha-D-glucosamine <=> UDP-2-acetamido-4-dehydro-2,6-dideoxyglucose. UDP-N-acetyl-alpha-D-glucosamine <=> UDP-2-acetamido-4-dehydro-2,6-dideoxyglucose + H2O (R10266, EC 4.2.1.135). Catalysed by UDP-N-acetylglucosamine 4,6-dehydratase: KKI46_14000.
  2-trans,6-trans-Farnesal <=> Farnesoic acid. 2-trans,6-trans-Farnesal + NAD+ + H2O <=> Farnesoic acid + NADH + H+ (R08146, EC 1.2.1.3). Catalysed by aldehyde dehydrogenase (NAD+): KKI46_02290, KKI46_03290.
  7,8-Dihydroneopterin 3'-triphosphate <=> 6-Pyruvoyltetrahydropterin. 7,8-Dihydroneopterin 3'-triphosphate <=> 6-Pyruvoyltetrahydropterin + Triphosphate (R04286, EC 4.2.3.12). Catalysed by 6-pyruvoyltetrahydropterin/6-carboxytetrahydropterin synthase: queD.
  Ammonia <=> L-Glutamine. ATP + L-Glutamate + Ammonia <=> ADP + Orthophosphate + L-Glutamine (R00253, EC 6.3.1.2). Catalysed by glutamine synthetase: glnA (KKI46_05825).
  (2R)-3-Sulfolactate <=> 3-Sulfopyruvate. (2R)-3-Sulfolactate + NAD+ <=> 3-Sulfopyruvate + NADH + H+ (R07136, EC 1.1.1.37). Catalysed by malate dehydrogenase: mdh.
  L-Arginine <=> L-Ornithine + Urea. L-Arginine + H2O <=> L-Ornithine + Urea (R00551, EC 3.5.3.1). Catalysed by arginase: rocF (KKI46_00930).
  L-Tyrosine <=> 3-(4-Hydroxyphenyl)pyruvate. L-Tyrosine + 2-Oxoglutarate <=> 3-(4-Hydroxyphenyl)pyruvate + L-Glutamate (R00734, EC 2.6.1.1, 2.6.1.9). Catalysed by aspartate aminotransferase: KKI46_10025; histidinol-phosphate aminotransferase: KKI46_12960.
  3-Aminopropanal <=> beta-Alanine. 3-Aminopropanal + NAD+ + H2O <=> beta-Alanine + NADH + H+ (R00904, EC 1.2.1.3). Catalysed by aldehyde dehydrogenase (NAD+): KKI46_02290, KKI46_03290.
  L-Histidine <=> Hercynine. L-Histidine + 3 S-Adenosyl-L-methionine + H+ <=> Hercynine + 3 S-Adenosyl-L-homocysteine (R01169, EC 2.1.1.44). Catalysed by L-histidine Nalpha-methyltransferase: egtD (KKI46_09530).
  Decaprenol phosphate + UDP-N-acetyl-D-glucosamine <=> GlcNAc-pyrophosphoryldecaprenol. UDP-N-acetyl-D-glucosamine + Decaprenol phosphate <=> UMP + GlcNAc-pyrophosphoryldecaprenol (R12075, EC 2.7.8.35). Catalysed by UDP-GlcNAc:undecaprenyl-phosphate/decaprenyl-phosphate GlcNAc-1-phosphate transferase: KKI46_13520.
  S-Adenosyl-L-methionine <=> S-Adenosyl-L-homocysteine. S-Adenosyl-L-methionine + DNA cytosine <=> S-Adenosyl-L-homocysteine + 5-Methylcytosine in DNA (R04858, EC 2.1.1.37). Catalysed by DNA (cytosine-5)-methyltransferase 1: KKI46_01870, KKI46_15945, dcm (KKI46_16980).
  1D-myo-Inositol 3-phosphate <=> myo-Inositol. 1D-myo-Inositol 3-phosphate + H2O <=> myo-Inositol + Orthophosphate (R01187, EC 3.1.3.25). Catalysed by myo-inositol-1(or 4)-monophosphatase: KKI46_11175.
  1-Acyl-sn-glycerol 3-phosphate <=> Phosphatidate. Phosphatidate + CoA <=> 1-Acyl-sn-glycerol 3-phosphate + Acyl-CoA (R02241, EC 2.3.1.51). Catalysed by 1-acyl-sn-glycerol-3-phosphate acyltransferase: KKI46_03405, KKI46_10190.
  dTDP-4-dehydro-beta-L-rhamnose <=> dTDP-L-rhamnose. dTDP-L-rhamnose + NADP+ <=> dTDP-4-dehydro-beta-L-rhamnose + NADPH + H+ (R02777, EC 1.1.1.133). Catalysed by dTDP-4-dehydrorhamnose reductase: KKI46_07825.

The pathway described above: Metabolic pathways - Exiguobacterium acetylicum
KEGG pathway eace01100
